One subsystem of 12842 (SBRG/Pseudomonas_putida_GEMs), a genome-scale metabolic model of an organism or community that the file does not name: 4 reactions and 5 genes.
The model file names no subsystems; reactions are grouped by the subsystem or pathway that their identifiers have in BiGG, VMH, KEGG or MetaCyc, so a group may be only a fragment of its pathway.

1. UDP N acetylglucosamine acyltransferase hydroxydecanoyl, EC 2.3.1.129
   (R)-3-Hydroxydecanoyl-[acyl-carrier protein] + UDP-N-acetyl-D-glucosamine ⇌ Acyl carrier protein + UDP 3 O 3 hydroxydecanoyl N acetylglucosamine  (cytosol)
   Genes: PP_1915 and PP_1603

2. UDP 3 O acetylglucosamine deacetylase hydroxydecanoil
   H2O + UDP 3 O 3 hydroxydecanoyl N acetylglucosamine → Acetate + UDP 3 O 3 hydroxydecanoyl D glucosamine  (cytosol)
   Genes: PP_1343

3. UDP 3 O 3 hydroxymyristoyl glucosamine acyltransferase
   (R)-3-Hydroxydodecanoyl-[acyl-carrier protein] + UDP 3 O 3 hydroxydecanoyl D glucosamine → Acyl carrier protein + H+ + UDP 2 3 3 hydroxydode decanoyl glucosamine  (cytosol)
   Genes: PP_1601

4. Lipid A disaccaride synthase, EC 2.4.1.182
   2 3 3 hydroxydode decanoyl beta D glucosaminyl 1 phosphate + UDP 2 3 3 hydroxydode decanoyl glucosamine → H+ + Lipid A Disaccharide dode and decanoyl + UDP  (cytosol)
   Genes: PP_1604

Subsystem: Lipopolysaccharide/O-antigen Biosynthesis